Base excision repair - Turicibacter sp. KK003
KEGG pathway tuk03410
Organism: Turicibacter sp. KK003 (Prokaryotes > Bacteria > other Bacillota > Turicibacter)
Derived from the reference map by orthology, which does not show that the pathway is active here.
Only part of this genome's gene assignments is listed here.
Class: Genetic Information Processing > Replication and repair

Base excision repair (BER) is the predominant DNA damage repair pathway for the processing of small base lesions, derived from oxidation and alkylation damages. BER is normally defined as DNA repair initiated by lesion-specific DNA glycosylases and completed by either of the two sub-pathways: short-patch BER where only one nucleotide is replaced and long-patch BER where 2-13 nucleotides are replaced. Each sub-pathway of BER relies on the formation of protein complexes that assemble at the site of the DNA lesion and facilitate repair in a coordinated fashion. This process of complex formation appears to provide an increase in specificity and efficiency to the BER pathway, thereby facilitating the maintenance of genome integrity by preventing the accumulation of highly toxic repair intermediates.

## Genes
* ligA (VXM77_10620): DNA ligase (NAD+) [K01972; EC 6.5.1.2]
* polA (VXM77_03485): DNA polymerase I [K02335; EC 2.7.7.7]
* mutY (VXM77_11240): A/G-specific adenine glycosylase [K03575; EC 3.2.2.31]
* VXM77_00605: uracil-DNA glycosylase [K03648; EC 3.2.2.27]
* recJ (VXM77_04210): single-stranded-DNA-specific exonuclease [K07462; EC 3.1.-.-]
* mutM (VXM77_03490): formamidopyrimidine-DNA glycosylase [K10563; EC 3.2.2.23, 4.2.99.18]
* nth (VXM77_08670): endonuclease III [K10773; EC 3.2.2.-, 4.2.99.18]
